AGORA2 Bacteroides caccae CL03T12C61: Sphingolipid metabolism
Organism: Bacteroides caccae CL03T12C61
7 reactions and 50 genes.

1. N-Acetyl-D-galactosaminyl-(N-acetylneuraminyl)-D-galactosyl-D-glucosylceramide Hydrolase (AGAGGCERH)
   N-Acetyl-D-galactosaminyl-1,4-beta-N-acetylneuraminyl-2,3-alpha-D- galactosyl-1,4-beta-D-glucosylceramide + H2O <-> N-acetylneuraminate + GA2  (cytosol)
   Genes: HMPREF1061_RS18305 or INE72_RS04475 [WP_005676716.1] or HMPREF1061_RS06305 or INE72_RS11195 [WP_005680251.1] or HMPREF1061_RS18220

2. (N-Acetylneuraminyl)-D-galactosyl-D-glucosylceramide hydrolase (DGALGCH)
   beta-D-Galactosyl-1,4-beta-D-glucosylceramide + N-acetylneuraminate <-> alpha-N-acetylneuraminosyl-(2->3)-beta-D-galactosyl-(1->4)-beta-D-glucosylceramide(1-) + H2O  (cytosol)
   Genes: HMPREF1061_RS18220 or INE72_RS11195 [WP_005680251.1] or HMPREF1061_RS06305 or INE72_RS04475 [WP_005676716.1] or HMPREF1061_RS18305

3. beta-D-Galactosyl-1,4-beta-D-glucosylceramide galactohydrolase (BGBGCGH)
   beta-D-Galactosyl-1,4-beta-D-glucosylceramide + H2O <-> D-Galactose + D-glucosyl-N-acylsphingosine  (cytosol)
   Genes: HMPREF1061_RS17475 or galB [WP_005682563.1] or INE72_RS07000 [WP_005682224.1] or HMPREF1061_RS06815 or HMPREF1061_RS17955 or HMPREF1061_RS05780 or INE72_RS05555 [WP_005682462.1] or HMPREF1061_RS05140 or HMPREF1061_RS08310 or HMPREF1061_RS05210 or HMPREF1061_RS06220 or INE72_RS09550 [WP_005680054.1] or INE72_RS03910 [WP_005682115.1] or INE72_RS20805 [WP_005681593.1] or galB [WP_032837601.1] or HMPREF1061_RS11670 or HMPREF1061_RS20605 or INE72_RS08650 [WP_005679926.1] or INE72_RS03880 [WP_005682121.1] or HMPREF1061_RS05750 or HMPREF1061_RS18340 or HMPREF1061_RS09325 or INE72_RS20550 [WP_005681555.1] or HMPREF1061_RS05755 or HMPREF1061_RS18565 or WP_032838219.1 or HMPREF1061_RS03785 or WP_032837939.1 or HMPREF1061_RS20580 or HMPREF1061_RS06365 or INE72_RS04385 [WP_005682027.1] or HMPREF1061_RS09080 or HMPREF1061_RS06215 or HMPREF1061_RS20900 or HMPREF1061_RS09085 or HMPREF1061_RS19730 or HMPREF1061_RS03080 or HMPREF1061_RS06590 or INE72_RS08360 [WP_032837963.1] or galB [WP_005680287.1] or HMPREF1061_RS03730 or HMPREF1061_RS11685 or lacZ [WP_005676956.1] or HMPREF1061_RS0122190

4. beta-D-Galactosyl-1,4-beta-D-glucosylceramide galactohydrolase (BGSLGCGH)
   beta-D-Galactosyl-1,4-beta-D-glucosylceramide + H2O <-> beta D-Galactose + D-glucosyl-N-acylsphingosine  (cytosol)
   Genes: HMPREF1061_RS20605 or HMPREF1061_RS11670 or galB [WP_032837601.1] or INE72_RS20805 [WP_005681593.1] or INE72_RS03910 [WP_005682115.1] or INE72_RS09550 [WP_005680054.1] or HMPREF1061_RS18340 or HMPREF1061_RS05750 or INE72_RS03880 [WP_005682121.1] or INE72_RS08650 [WP_005679926.1] or HMPREF1061_RS17955 or HMPREF1061_RS06815 or INE72_RS07000 [WP_005682224.1] or galB [WP_005682563.1] or HMPREF1061_RS17475 or HMPREF1061_RS05210 or HMPREF1061_RS06220 or HMPREF1061_RS08310 or HMPREF1061_RS05140 or INE72_RS05555 [WP_005682462.1] or HMPREF1061_RS05780 or INE72_RS08360 [WP_032837963.1] or HMPREF1061_RS06590 or HMPREF1061_RS03080 or HMPREF1061_RS19730 or HMPREF1061_RS09085 or HMPREF1061_RS20900 or HMPREF1061_RS0122190 or lacZ [WP_005676956.1] or HMPREF1061_RS03730 or HMPREF1061_RS11685 or galB [WP_005680287.1] or HMPREF1061_RS18565 or HMPREF1061_RS05755 or INE72_RS20550 [WP_005681555.1] or HMPREF1061_RS09325 or HMPREF1061_RS06215 or HMPREF1061_RS09080 or INE72_RS04385 [WP_005682027.1] or HMPREF1061_RS06365 or HMPREF1061_RS20580 or WP_032837939.1 or HMPREF1061_RS03785 or WP_032838219.1

5. Sphingomyelin Phosphodiesterase (HMR_0795), EC 3.1.4.12
   H2O + sphingomyelin betaine -> choline phosphate(1-) + N-acylsphingosine + H+  (cytosol)
   Genes: INE72_RS14260 [WP_005676436.1] or HMPREF1061_RS15345

6. Sialidase, Cytosol (Neu2) (NEU21)
   N-acetylneuraminosyl-D-galactosyl-N-acetyl-D-galactosaminyl-(N-acetylneuraminosyl)-D-galactosyl-D-glucosylceramide dianion + H2O -> N-acetylneuraminate + ganglioside GM1  (cytosol)
   Genes: HMPREF1061_RS06305 or INE72_RS11195 [WP_005680251.1] or HMPREF1061_RS18220 or HMPREF1061_RS18305 or INE72_RS04475 [WP_005676716.1]

7. Sulfatide sulfohydrolase (STDSH)
   Galactosylceramidesulfate + H2O <-> D-galactosyl-N-acylsphingosine + 2 H+ + sulfate  (cytosol)
   Genes: INE72_RS03645 [WP_005675212.1]

Genes: HMPREF1061_RS18305, INE72_RS04475, HMPREF1061_RS06305, INE72_RS11195, HMPREF1061_RS18220, HMPREF1061_RS17475, galB, INE72_RS07000, HMPREF1061_RS06815, HMPREF1061_RS17955, HMPREF1061_RS05780, INE72_RS05555, HMPREF1061_RS05140, HMPREF1061_RS08310, HMPREF1061_RS05210, HMPREF1061_RS06220, INE72_RS09550, INE72_RS03910, INE72_RS20805, HMPREF1061_RS11670, HMPREF1061_RS20605, INE72_RS08650, INE72_RS03880, HMPREF1061_RS05750, HMPREF1061_RS18340, HMPREF1061_RS09325, INE72_RS20550, HMPREF1061_RS05755, HMPREF1061_RS18565, WP_032838219.1, HMPREF1061_RS03785, WP_032837939.1, HMPREF1061_RS20580, HMPREF1061_RS06365, INE72_RS04385, HMPREF1061_RS09080, HMPREF1061_RS06215, HMPREF1061_RS20900, HMPREF1061_RS09085, HMPREF1061_RS19730, HMPREF1061_RS03080, HMPREF1061_RS06590, INE72_RS08360, HMPREF1061_RS03730, HMPREF1061_RS11685, lacZ, HMPREF1061_RS0122190, INE72_RS14260, HMPREF1061_RS15345, INE72_RS03645